1441379.3 (emmamglass/PATHGENN): One carbon pool by folate
Organism: Mycoplasmoides pneumoniae M29
10 reactions and 6 genes.
The model file names no subsystems; reactions are grouped by the subsystem or pathway that their identifiers have in BiGG, VMH, KEGG or MetaCyc, so a group may be only a fragment of its pathway.
The model names genes by KEGG entries, such as mpn:MPN348. These are probably homologs, not this organism's own genes.

1. 5-Formyltetrahydrofolate Cyclo-Ligase, EC 6.3.3.2
   5-Formyltetrahydrofolate + ATP => 5-10-Methenyltetrahydrofolate + ADP + Phosphate  (cytosol)
   Genes: mpn:MPN348

2. Methenyltetrahydrofolate Cyclohydrolase, EC 3.5.4.9
   H+ + 10-Formyltetrahydrofolate <=> H2O + 5-10-Methenyltetrahydrofolate  (cytosol)
   Genes: mpn:MPN017

3. Methylenetetrahydrofolate Dehydrogenase (Nadp+), EC 1.5.1.5
   NADPH + 5-10-Methenyltetrahydrofolate <=> NADP + 5-10-Methylenetetrahydrofolate  (cytosol)
   Genes: mpn:MPN017

4. 10-Formyltetrahydrofolate:L-methionyl-tRNA N-formyltransferase, EC 2.1.2.9
   10-Formyltetrahydrofolate + L-Methionyl-tRNA <=> N-Formylmethionyl-tRNA + H+ + Tetrahydrofolate  (cytosol)
   Genes: thef:E1B22_08265 or mpn:MPN543

5. 5,6,7,8-Tetrahydrofolate:Nadp+ Oxidoreductase, EC 1.5.1.3
   Folate + 2 NADPH + 2 H+ <=> 2 NADP + Tetrahydrofolate  (cytosol)
   Genes: miw:EER00_00670 or mpn:MPN321

6. 5,6,7,8-tetrahydrofolate:NADP+ oxidoreductase, EC 1.5.1.3
   NADP + Tetrahydrofolate <=> NADPH + H+ + Dihydrofolate  (cytosol)
   Genes: miw:EER00_00670 or mpn:MPN321

7. Dihydrofolate:NAD+ oxidoreductase, EC 1.5.1.3
   Dihydrofolate + NAD <=> NADH + H+ + Folate  (cytosol)
   Genes: miw:EER00_00670 or mpn:MPN321

8. 5,6,7,8-Tetrahydrofolate:NAD+ oxidoreductase, EC 1.5.1.3
   2 NAD + Tetrahydrofolate <=> 2 NADH + 2 H+ + Folate  (cytosol)
   Genes: miw:EER00_00670 or mpn:MPN321

9. Dihydrofolate:NADP+ oxidoreductase, EC 1.5.1.3
   NADP + Dihydrofolate <=> NADPH + H+ + Folate  (cytosol)
   Genes: miw:EER00_00670 or mpn:MPN321

10. 5,6,7,8-Tetrahydrofolate:NAD+ oxidoreductase, EC 1.5.1.3
   NADH + H+ + Dihydrofolate <=> NAD + Tetrahydrofolate  (cytosol)
   Genes: miw:EER00_00670 or mpn:MPN321